Pyrimidine catabolism in Bacillus megaterium QM B1551
Subsystem of AGORA2 Bacillus megaterium QM B1551, a genome-scale metabolic model of Bacillus megaterium QM B1551, version 2.01. It holds 14 reactions and 10 genes.

1. Cytosine Deaminase (CSND), EC 3.5.4.1
   cytosine + Water + proton => Ammonium + uracil  (cytosol)
   Genes: BMQ_RS04840

2. Pyrimidine-Nucleoside Phosphorylase (Uracil) (PYNP2r), EC 2.4.2.2, 2.4.2.3
   hydrogenphosphate + Uridine <=> alpha-D-Ribose 1-phosphate + uracil  (cytosol)
   Genes: BMQ_RS13560 or BMQ_RS07900

3. pyrimidine nucleoside phosphorylase cytosine (PYNP1r), EC 2.4.2.2
   cytosine + alpha-D-Ribose 1-phosphate <=> Cytidine + hydrogenphosphate  (cytosol)
   Genes: BMQ_RS13560

4. Cytidine Deaminase (CYTD), EC 3.5.4.5
   Cytidine + Water + proton => Ammonium + Uridine  (cytosol)
   Genes: BMQ_RS13550 or BMQ_RS21950

5. Deoxycytidine Deaminase (DCYTD), EC 3.5.4.5
   Deoxycytidine + Water + proton => Deoxyuridine + Ammonium  (cytosol)
   Genes: BMQ_RS21950 or BMQ_RS13550

6. Dihydropyrimidinase (5, 6-Dihydrouracil) (DHPM1), EC 3.5.2.2
   5,6-dihydrouracil + Water => N-carbamoyl-beta-alaninate + proton  (cytosol)
   Genes: BMQ_RS21335

7. B-Ureidopropionase (UPPN), EC 3.5.1.6
   N-carbamoyl-beta-alaninate + Water + 2 proton => beta-alanine + Carbon dioxide + Ammonium  (cytosol)
   Genes: BMQ_RS12975

8. Dihydropyrimidinase (Dihydrothymine) (DHPM2), EC 3.5.2.2
   5,6-dihydrothymine + Water => 3-Ureidoisobutyrate + proton  (cytosol)
   Genes: BMQ_RS21335

9. Beta-Ureidopropionase (D-3-Amino-Isobutanoate Forming) (BUP2)
   3-Ureidoisobutyrate + Water + 2 proton => D-3-Amino-isobutanoate + Carbon dioxide + Ammonium  (cytosol)
   Genes: BMQ_RS12975

10. Dihydrothymin Dehydrogenase (NADP) (DURAD2), EC 1.3.1.2
   5,6-dihydrothymine + Nicotinamide adenine dinucleotide phosphate <=> proton + Nicotinamide adenine dinucleotide phosphate - reduced + Thymine  (cytosol)
   Genes: BMQ_RS21340

11. dihydrouracil dehydrogenase (NADP) irreversible (DURADi)
   5,6-dihydrouracil + Nicotinamide adenine dinucleotide phosphate => proton + Nicotinamide adenine dinucleotide phosphate - reduced + uracil  (cytosol)
   Genes: BMQ_RS21340

12. 5-Methylcytosine aminohydrolase (MCSNAH1r), EC 3.5.4.1
   5-Methylcytosine + Water + proton => Ammonium + Thymine  (cytosol)
   Genes: BMQ_RS04840

13. ATP:Deoxycitidine 5-Phosphotransferase (r0377), EC 2.7.1.74
   ATP + Deoxycytidine => ADP + dCMP + proton  (cytosol)
   Genes: BMQ_RS00095

14. DCMP Deaminase (DCMPDA), EC 3.5.4.12
   dCMP + Water + proton <=> dUMP + Ammonium  (cytosol)
   Genes: BMQ_RS22085

Genes: BMQ_RS12975, BMQ_RS04840, BMQ_RS13550, BMQ_RS21950, BMQ_RS22085, BMQ_RS21335, BMQ_RS21340, BMQ_RS13560, BMQ_RS07900, BMQ_RS00095